One subsystem of fuc101 (y1zh2/the-GEM-of-Kosakonia), a genome-scale metabolic model of an organism or community that the file does not name: 4 reactions.
The model file names no subsystems; reactions are grouped by the subsystem or pathway that their identifiers have in BiGG, VMH, KEGG or MetaCyc, so a group may be only a fragment of its pathway.

reaction | equation | compartment | EC | gene rule | PMID
3 Hydroxyacyl ACPCoA Transacylase | (R)-3-Hydroxyoctanoyl-[acyl-carrier protein] + CoA ⇌ Acyl carrier protein + (R)-Hydroxyoctanoyl-CoA | cytosol | - | - | -
3 hydroxyacyl Coa dehydratase   3R  3 hydroxyoctanoyl CoA | (R)-Hydroxyoctanoyl-CoA ⇌ H2O + Trans-Oct-2-enoyl-CoA | cytosol | - | - | -
R 3 Hydroxyacid Acyl CoA Synthetase  C101 | 3 Hydroxy 4Z decenic acid + ATP + CoA → 3 Hydroxy 4Z decenoyl CoA + AMP + Diphosphate | cytosol | - | - | -
3 hydroxyacyl Coa dehydratase   R  3 hydroxy  4Z  decenyl CoA | 3 Hydroxy 4Z decenoyl CoA ⇌ 2 trans 4 cis decadienoyl CoA + H2O | cytosol | - | - | -

Subsystem: PHAs Metabolism